glycogen biosynthesis I (from ADP-D-Glucose) in Pseudomonas mandelii
Subsystem of Pseudomonas_mandelii (AuReMe/HoloInteract), a genome-scale metabolic model of Pseudomonas mandelii. It holds 3 reactions and 3 genes.

reaction | equation | compartment | EC | gene rule | PMID
PHOSPHOGLUCMUT-RXN: phosphoglucomutase (alpha-D-glucose-1,6-bisphosphate-dependent) | α-D-glucopyranose 1-phosphate <-> D-glucopyranose 6-phosphate | cytosol | - | K3369_RS15795 | -
GLYCOGEN-BRANCH-RXN: 1,4-alpha-glucan branching protein GlgB | a (1→4)-α-D-glucan -> a glycogen | cytosol | - | K3369_RS14445 | -
GLYCOGENSYN-RXN: glycogen synthase GlgA | ADP-α-D-glucose + a (1→4)-α-D-glucan <-> ADP + a (1→4)-α-D-glucan | cytosol | - | K3369_RS14520 | -

Genes: K3369_RS14445, K3369_RS14520, K3369_RS15795